One subsystem of iCTH669 (jonathanrsr/ChE-411-Project), a genome-scale metabolic model of an organism or community that the file does not name: 65 reactions and 77 genes.
The model file names no subsystems; reactions are grouped by the subsystem or pathway that their identifiers have in BiGG, VMH, KEGG or MetaCyc, so a group may be only a fragment of its pathway.

reaction | equation | compartment | EC | gene rule | PMID
Porphobilinogen synthase | 2 5 Aminolevulinate c → 2 H2O_c + H plus c + Porphobilinogen_c | cytosol | 4.2.1.24 | GenBank_Porphobilinogen_synthase_Clo1313_0112 | -
Hydroxymethylbilane synthase | H2O_c + 4 Porphobilinogen_c → Hydroxymethylbilane_c + 4 NH3_c | cytosol | 2.5.1.61 | GenBank_porphobilinogen_deaminase_Clo1313_0110 | -
Guanosine-3',5'-bis(diphosphate) 3'-diphosphatase | H2O_c + Guanosine 3 5 bisdiphosphate c → GDP_c + PPi_c | cytosol | 3.1.7.2 | GenBank_pppGpp_synthetase_I,_SpoT/RelA_Clo1313_0909 | -
Nicotinamide-nucleotide adenylyltransferase | ATP_c + H plus c + Nicotinamide ribonucleotide c ⇌ NAD_c + PPi_c | cytosol | 2.7.7.1, 2.7.7.18 | GenBank_nicotinate_nicotinamide_nucleotide_adenylyltransferase_Clo1313_1016 or GenBank_cytidyltransferase__related_domain_protein_Clo1313_0365 | -
NAD kinase | ATP_c + NAD_c → ADP_c + H plus c + NADP_c | cytosol | 2.7.1.22 | GenBank_cytidyltransferase__related_domain_protein_Clo1313_0365 | -
FMN adenylyltransferase | ATP_c + H plus c + FMN_c → FAD_c + PPi_c | cytosol | 2.7.7.2 | GenBank_riboflavin_biosynthesis_protein_RibF_Clo1313_1229 | -
Adenosyl cobinamide phosphate guanyltransferase | Adenosyl cobinamide phosphate c + GTP_c ⇌ Adenosylcobinamide GDP c + PPi_c | cytosol | 2.7.7.62, 2.7.1.156 | GenBank_Adenosylcobinamide__phosphate_guanylyltransferase_Clo1313_0702 | -
Adenosylcobalamin 5'-phosphate synthase | Adenosylcobinamide GDP c + alpha Ribazole c → adenosylcobalamine aka vitain b12 aka coenzyme b12 + GMP_c + H plus c | cytosol | 2.7.8.26 | GenBank_cobalamin_5'__phosphate_synthase_Clo1313_0703 | -
Aspartate 1-decarboxylase | L Aspartate c + H plus c → beta Alanine c + CO2_c | cytosol | 4.1.1.11, 4.1.1.15 | GenBank_aspartate_1__decarboxylase_Clo1313_1318 | -
Pantothenate synthase | beta Alanine c + ATP_c + Pantoate_c → AMP_c + H plus c + R-pantothenate + PPi_c | cytosol | 6.3.2.1 | GenBank_pantoate/beta__alanine_ligase_Clo1313_1317 | -
Dihydrofolate reductase | Dihydrofolate_c + H plus c + NADPH_c → NADP_c + Tetrahydrofolate_c | cytosol | 1.5.1.3 | GenBank_dihydrofolate_reductase_region_Clo1313_1031 or GenBank_dipicolinate_synthase_subunit_A_Clo1313_1801 | -
Sirohydrochlorin ferrochelatase | 2 H plus c + Siroheme_c ⇌ Fe2 plus c + Sirochlorin_c | cytosol | 4.99.1.4 | GenBank_siroheme_synthase_Clo1313_0109 | -
8-amino-7-oxononanoate synthase | L Alanine c + H plus c + Pimeloyl CoA c ⇌ 8 Amino 7 oxononanoate c + CO2_c + CoA_c | cytosol | 2.3.1.47 | GenBank_8__amino__7__oxononanoate_synthase_Clo1313_2210 | -
Adenosylmethionine-8-amino-7-oxononanoate transaminase | 8 Amino 7 oxononanoate c + S Adenosyl L methionine c ⇌ S Adenosyl 4 methylthio 2 oxobutanoate c + 7 8 Diaminononanoate c | cytosol | 2.6.1.62 | GenBank_adenosylmethionine__8__amino__7__oxononanoate_aminotransferase_Clo1313_2207 | -
Dethiobiotin synthase | ATP_c + CO2_c + 7 8 Diaminononanoate c → ADP_c + Dethiobiotin_c + 3 H plus c + Phosphate_c | cytosol | 6.3.3.3 | GenBank_dethiobiotin_synthase_Clo1313_2211 | -
Phosphopantothenoylcysteine decarboxylase | R 4 Phosphopantothenoyl L cysteine c + H plus c → CO2_c + Phosphopantetheine_c | cytosol | 4.1.1.36 | GenBank_phosphopantothenoylcysteine_decarboxylase/phosphopantothenate/cysteine_ligase_Clo1313_0943 | -
Nicotinate-nucleotide diphosphorylase (carboxylating) | H plus c + 5-Phospho-alpha-D-ribose 1-diphosphate + Quinolinate_c → CO2_c + Nicotinate ribonucleotide c + PPi_c | cytosol | 2.4.2.19 | GenBank_nicotinate__nucleotide_pyrophosphorylase_Clo1313_3017 | -
Nicotinate-nucleotide dimethylbenzimidazole phosphoribosyltransferase | Dimethylbenzimidazole_c + Nicotinate ribonucleotide c → alpha Ribazole 5 phosphate c + H plus c + Niacin_c | cytosol | 2.4.2.21 | GenBank_nicotinate__nucleotide/dimethylbenzimidazole_phosphoribosyltransferase_Clo1313_0960 | -
Alpha-ribazole 5-phosphate phosphatase | alpha Ribazole 5 phosphate c + H2O_c → Phosphate_c + alpha Ribazole c | cytosol | 3.1.3.73 | GenBank_Phosphoglycerate_mutase_Clo1313_1517 or GenBank_Phosphoglycerate_mutase_Clo1313_1271 or GenBank_alpha__ribazole_phosphatase_Clo1313_0704 or GenBank_Phosphoglycerate_mutase_Clo1313_0080 | -
5-amino-6-(5-phosphoribosylamino)uracil reductase | 5 Amino 6 5 phosphoribosylaminouracil c + H plus c + NADPH_c → 5 Amino 6 5 phosphoribitylaminouracil c + NADP_c | cytosol | 1.1.1.193 | GenBank_riboflavin_biosynthesis_protein_RibD_Clo1313_2127 | -
pyrimidine phosphatase | 5 Amino 6 5 phosphoribitylaminouracil c + H2O_c → 4 1 D Ribitylamino 5 aminouracil c + Phosphate_c | cytosol | 3.1.3.104, 3.1.3.- | GenBank_polynucleotide_adenylyltransferase/metal_dependent_phosphohydrolase_Clo1313_0859 or GenBank_HAD_superfamily_subfamily_IIIA_phosphatase,_TIGR01668_Clo1313_1365 or GenBank_CBS_domain_containing_protein_Clo1313_1539 | -
Diaminohydroxyphosphoribosylaminopryrimidine deaminase (25drapp) | 2 5 Diamino 6 5 phosphoribosylamino 4 pyrimidineone c + H2O_c + H plus c → 5 Amino 6 5 phosphoribosylaminouracil c + NH3_c | cytosol | 3.5.4.26 | GenBank_riboflavin_biosynthesis_protein_RibD_Clo1313_2127 | -
Glutamyl-tRNA reductase | L Glutamyl tRNA Glu c + H plus c + NADPH_c → L Glutamate1 semialdehyde c + NADP_c + tRNA Glu c | cytosol | 1.2.1.70 | GenBank_Glutamyl__tRNA_reductase_Clo1313_0108 | -
Glutamate-1-semialdehyde aminotransferase | 5 Aminolevulinate c ⇌ L Glutamate1 semialdehyde c | cytosol | 5.4.3.8 | GenBank_glutamate__1__semialdehyde__2,1__aminomutase_Clo1313_0113 | -
Glutamyl-tRNA synthetase | ATP_c + L Glutamate c + tRNA Glu c → AMP_c + L Glutamyl tRNA Glu c + PPi_c | cytosol | 6.1.1.17, 6.1.1.24 | GenBank_glutamyl__tRNA_synthetase_Clo1313_1578 | -
Adenosyl cobinamide kinase | Adenosyl cobinamide c + ATP_c + 2 H plus c → Adenosyl cobinamide phosphate c + ADP_c | cytosol | 2.7.1.156 | GenBank_Adenosylcobinamide__phosphate_guanylyltransferase_Clo1313_0702 | -
1-deoxy-D-xylulose 5-phosphate synthase | Glyceraldehyde3 phosphate c + H plus c + Pyruvate_c → CO2_c + 1 deoxy D xylulose5 phosphate c | cytosol | 2.2.1.7 | GenBank_deoxyxylulose__5__phosphate_synthase_Clo1313_1393 | -
1-hydroxy-2-methyl-2-(E)-butenyl 4-diphosphate reductase (ipdp) | 1 Hydroxy 2 methyl 2 butenyl 4 diphosphate c + 2 H plus c + NADH_c → H2O_c + Isopentenyl diphosphate c + NAD_c | cytosol | 1.17.1.2 | GenBank_hydroxymethylbutenyl_pyrophosphate_reductase_Clo1313_1510 | -
GTP cyclohydrolase II (25drapp) | GTP_c + 3 H2O_c → 2 5 Diamino 6 5 phosphoribosylamino 4 pyrimidineone c + Formate_c + 2 H plus c + PPi_c | cytosol | 3.5.4.25 | GenBank_3,4__dihydroxy__2__butanone_4__phosphate_synthase_Clo1313_2125 | -
1-hydroxy-2-methyl-2-(E)-butenyl 4-diphosphate reductase (dmpp) | 1 Hydroxy 2 methyl 2 butenyl 4 diphosphate c + H plus c + NADH_c → DMAPP_c + H2O_c + NAD_c | cytosol | 1.17.1.2 | GenBank_hydroxymethylbutenyl_pyrophosphate_reductase_Clo1313_1510 | -
Dimethylallyltranstransferase | DMAPP_c + Isopentenyl diphosphate c → Geranyl diphosphate c + H plus c + PPi_c | cytosol | 2.5.1.1 | GenBank_Polyprenyl_synthetase_Clo1313_1390 | -
Geranyltranstransferase | Geranyl diphosphate c + Isopentenyl diphosphate c → Farnesyldiphosphate_c + PPi_c | cytosol | 2.5.1.10 | GenBank_Polyprenyl_synthetase_Clo1313_1390 | -
Undecaprenyl diphosphate synthase | Farnesyldiphosphate_c + 8 Isopentenyl diphosphate c → 8 H plus c + 8 PPi_c + Bactoprenyl diphosphate c | cytosol | 2.5.1.31 | GenBank_undecaprenyl_diphosphate_synthase_Clo1313_1214 | -
2-dehydropantoate 2-reductase | 2 Dehydropantoate c + H plus c + NADPH_c → NADP_c + Pantoate_c | cytosol | 1.1.1.169 | - | -
Octaprenyl pyrophosphate synthase | Farnesyldiphosphate_c + 5 Isopentenyl diphosphate c → 5 H plus c + Farnesylfarnesylgeraniol_c + 5 PPi_c | cytosol | 2.5.1.90 | GenBank_Polyprenyl_synthetase_Clo1313_1673 | -
1,4-dihydroxy-2-naphthoate octaprenyltransferase | 1 4 Dihydroxy 2 naphthoate c + Farnesylfarnesylgeraniol_c → 2dmmq7_c + CO2_c + H plus c + PPi_c | cytosol | 2.5.1.74 | GenBank_UbiA_prenyltransferase_Clo1313_0592 | -
3-methyl-2-oxobutanoate hydroxymethyltransferase | 3 Methyl 2 oxobutanoate c + H2O_c + 5 10 Methylenetetrahydrofolate c → 2 Dehydropantoate c + Tetrahydrofolate_c | cytosol | 2.1.2.11 | GenBank_3__methyl__2__oxobutanoate_hydroxymethyltransferase_Clo1313_1316 | -
Nicotinic acid mononucleotide pyrophosphorylase | ATP_c + H2O_c + Niacin_c + 5-Phospho-alpha-D-ribose 1-diphosphate → ADP_c + H plus c + Nicotinate ribonucleotide c + Phosphate_c + PPi_c | cytosol | 2.4.2.11, 6.3.4.21 | GenBank_nicotinate_phosphoribosyltransferase_Clo1313_1082 | -
Guanosine-5'-triphosphate,3'-diphosphate diphosphatase | Guanosine 5 triphosphate 3 diphosphate c + H2O_c → Phosphate_c + Guanosine 3 5 bisdiphosphate c + H plus c | cytosol | 3.6.1.1, 3.6.1.40 | GenBank_Ppx/GppA_phosphatase_Clo1313_0165 | -
4-Hydroxy-L-threonine synthase | H2O_c + 4 Phosphonooxy threonine c → 4 Hydroxy L threonine c + Phosphate_c | cytosol | 4.2.3.1 | GenBank_threonine_synthase_Clo1313_0867 | -
Erythrose 4-phosphate dehydrogenase | D Erythrose4 phosphate c + H2O_c + NAD_c → 4 Phosphoerythronate c + 2 H plus c + NADH_c | cytosol | 1.2.1.72 | - | -
Erythronate 4-phosphate (4per) dehydrogenase | 4 Phosphoerythronate c + NAD_c → H plus c + NADH_c + 2 Oxo 3 hydroxy 4 phosphobutanoate c | cytosol | 1.1.1.290 | - | -
O-Phospho-4-hydroxy-L-threonine:2-oxoglutarate aminotransferase | 2 Oxoglutarate c + 4 Phosphonooxy threonine c ⇌ L Glutamate c + 2 Oxo 3 hydroxy 4 phosphobutanoate c | cytosol | 2.6.1.52 | GenBank_phosphoserine_aminotransferase_Clo1313_1931 | -
Dihydrofolate synthase | ATP_c + Dihydropteroate_c + L Glutamate c → ADP_c + Dihydrofolate_c + H plus c + Phosphate_c | cytosol | 6.3.2.12, 6.3.2.17 | GenBank_FolC_bifunctional_protein_Clo1313_0864 | -
GTP cyclohydrolase I | GTP_c + H2O_c → 7 8 Dihydroneopterin 3 triphosphate c + Formate_c + H plus c | cytosol | 3.5.4.16 | GenBank_GTP_cyclohydrolase_I_Clo1313_2876 | -
Pimeloyl-[ACP] methyl ester esterase | Pimeloyl-[acyl-carrier protein] methyl ester + H2O_c ⇌ Methanol_c + Pimeloyl-[acyl-carrier protein] | cytosol | 3.1.1.85 | GenBank_Carboxylesterase_Clo1313_2209 | -
glutaryl-acp-methyl-ester:malonyl-ACP c-acetyltranferase (decarboxylating) | Pimeloyl-[acyl-carrier protein] + L Alanine c → 8 Amino 7 oxononanoate c + acyl carrier protein (ACP) + CO2_c | cytosol | 2.3.1.47 | GenBank_8__amino__7__oxononanoate_synthase_Clo1313_2210 | -
Sirohydrochlorin dehydrogenase (NAD) | NAD_c + Dihydrosirohydrochlorin C42H40N4O16 → 2 H plus c + NADH_c + Sirochlorin_c | cytosol | 1.3.1.76 | GenBank_siroheme_synthase_Clo1313_0109 | -
Acyl-carrier protein synthase | apo ACP c + CoA_c → acyl carrier protein (ACP) + H plus c + Adenosine 3 5 bisphosphate c | cytosol | 2.7.8.7, 2.7.8.- | GenBank_4'__phosphopantetheinyl_transferase_Clo1313_1486 | -
Pantothenate kinase | ATP_c + R-pantothenate → 4 phosphopantothenate c + ADP_c + H plus c | cytosol | 2.7.1.33 | GenBank_putative_transcriptional_acitvator,_Baf_family_Clo1313_0175 | -
Phosphopantothenate-cysteine ligase | 4 phosphopantothenate c + CTP_c + L Cysteine c → R 4 Phosphopantothenoyl L cysteine c + CMP_c + H plus c + PPi_c | cytosol | 6.3.2.5 | GenBank_phosphopantothenoylcysteine_decarboxylase/phosphopantothenate/cysteine_ligase_Clo1313_0943 | -
Dephospho-CoA kinase | ATP_c + Dephospho CoA c → ADP_c + CoA_c + H plus c | cytosol | 2.7.1.24 | GenBank_dephospho__CoA_kinase_Clo1313_1335 | -
GTP diphosphokinase | ATP_c + GTP_c → AMP_c + Guanosine 5 triphosphate 3 diphosphate c + H plus c | cytosol | 2.7.6.5 | GenBank_pppGpp_synthetase_I,_SpoT/RelA_Clo1313_0909 | -
Ribosylnicotinamide kinase | ATP_c + N Ribosylnicotinamide c → ADP_c + H plus c + Nicotinamide ribonucleotide c | cytosol | 2.7.1.22 | GenBank_cytidyltransferase__related_domain_protein_Clo1313_0365 | -
Uroporphyrinogen methyltransferase | 2 S Adenosyl L methionine c + UroporphyrinogenIII_c → 2 S Adenosyl homocysteine c + H plus c + Dihydrosirohydrochlorin C42H40N4O16 | cytosol | 2.1.1.107 | GenBank_uroporphyrin__III_C__methyltransferase_Clo1313_0111 | -
Dihydroneopterin aldolase reversible | Dihydroneopterin_c → 6 hydroxymethyl dihydropterin c + Glycolaldehyde_c | cytosol | 4.1.2.25 | GenBank_dihydroneopterin_aldolase_Clo1313_0169 | -
Quinolinate synthase | Glycerone phosphate c + Iminoaspartate_c → 2 H2O_c + H plus c + Phosphate_c + Quinolinate_c | cytosol | 2.5.1.72 | GenBank_quinolinate_synthetase_complex,_A_subunit_Clo1313_3019 | -
4-(cytidine 5'-diphospho)-2-C-methyl-D-erythritol kinase | 4 cytidine5 diphospho 2 C methyl D erythritol c + ATP_c → 2 phospho 4 cytidine5 diphospho 2 C methyl D erythritol c + ADP_c + H plus c | cytosol | 2.7.1.148 | GenBank_4__diphosphocytidyl__2C__methyl__D__erythritol_kinase_Clo1313_0034 | -
Oxygen Independent coproporphyrinogen-III oxidase | 2 S Adenosyl L methionine c + CoproporphyrinogenIII_c → 2 CO2_c + 2 5 Deoxyadenosine c + 2 L Methionine c + ProtoporphyrinogenIX_c | cytosol | 1.3.99.22 | GenBank_oxygen__independent_coproporphyrinogen_III_oxidase_Clo1313_0930 or GenBank_Coproporphyrinogen_dehydrogenase_Clo1313_0912 or GenBank_Radical_SAM_domain_protein_Clo1313_0137 or GenBank_Radical_SAM_domain_protein_Clo1313_0138 or GenBank_Radical_SAM_domain_protein_Clo1313_0139 or GenBank_Radical_SAM_domain_protein_Clo1313_0142 or GenBank_Radical_SAM_domain_protein_Clo1313_0152 or GenBank_Radical_SAM_domain_protein_Clo1313_0626 or GenBank_Radical_SAM_domain_protein_Clo1313_0658 or GenBank_Radical_SAM_domain_protein_Clo1313_0735 or GenBank_Radical_SAM_domain_protein_Clo1313_0948 or GenBank_Radical_SAM_domain_protein_Clo1313_1094 or GenBank_Radical_SAM_domain_protein_Clo1313_1119 or GenBank_Radical_SAM_domain_protein_Clo1313_1287 or GenBank_Radical_SAM_domain_protein_Clo1313_1312 or GenBank_Radical_SAM_domain_protein_Clo1313_1704 or GenBank_radical_SAM_domain__containing_protein_Clo1313_1814 or GenBank_Radical_SAM_domain_protein_Clo1313_1997 or GenBank_Radical_SAM_domain_protein_Clo1313_2077 or GenBank_Radical_SAM_domain_protein_Clo1313_2334 or GenBank_Radical_SAM_domain_protein_Clo1313_2531 | -
Cobinamide adenyltransferase | ATP_c + Cobinamide_c → Adenosyl cobinamide c + Triphosphate_c + 2 H plus c | cytosol | 2.5.1.17 | GenBank_ATP:corrinoid_adenosyltransferase_BtuR/CobO/CobP_Clo1313_1251 | -
3,4-Dihydroxy-2-butanone-4-phosphate synthase | D Ribulose 5 phosphate c → 3 4 dihydroxy 2 butanone4 phosphate c + Formate_c + H plus c | cytosol | 4.1.99.12 | GenBank_3,4__dihydroxy__2__butanone_4__phosphate_synthase_Clo1313_2125 | -
Riboflavin synthase | 2 6 7 Dimethyl 8 1 D ribityllumazine c → 4 1 D Ribitylamino 5 aminouracil c + Riboflavin_c | cytosol | 2.5.1.9 | GenBank_riboflavin_synthase,_alpha_subunit_Clo1313_2126 | -
Riboflavin kinase | ATP_c + Riboflavin_c → ADP_c + FMN_c + H plus c | cytosol | 2.7.1.26 | GenBank_riboflavin_biosynthesis_protein_RibF_Clo1313_1229 or GenBank_prolipoprotein_diacylglyceryl_transferase_Clo1313_1233 | -
4-aminobenzoate synthase | ADC_c → ABEE_c + H plus c + Pyruvate_c | cytosol | 4.1.3.38 | - | -
Dihydropteroate synthase | ABEE_c + 2 Amino 4 hydroxy 6 hydroxymethyl 7 8 dihydropteridinediphosphate c → Dihydropteroate_c + H plus c + PPi_c | cytosol | 2.5.1.15 | GenBank_dihydropteroate_synthase_Clo1313_0168 | -

Genes: GenBank_Porphobilinogen_synthase_Clo1313_0112, GenBank_porphobilinogen_deaminase_Clo1313_0110, GenBank_cytidyltransferase__related_domain_protein_Clo1313_0365, GenBank_dephospho__CoA_kinase_Clo1313_1335, GenBank_nicotinate_nicotinamide_nucleotide_adenylyltransferase_Clo1313_1016, GenBank_riboflavin_biosynthesis_protein_RibF_Clo1313_1229, GenBank_pppGpp_synthetase_I,_SpoT/RelA_Clo1313_0909, GenBank_3,4__dihydroxy__2__butanone_4__phosphate_synthase_Clo1313_2125, GenBank_aspartate_1__decarboxylase_Clo1313_1318, GenBank_prolipoprotein_diacylglyceryl_transferase_Clo1313_1233, GenBank_dihydrofolate_reductase_region_Clo1313_1031, GenBank_dipicolinate_synthase_subunit_A_Clo1313_1801, GenBank_3__methyl__2__oxobutanoate_hydroxymethyltransferase_Clo1313_1316, GenBank_4'__phosphopantetheinyl_transferase_Clo1313_1486, GenBank_Polyprenyl_synthetase_Clo1313_1390, GenBank_nicotinate_phosphoribosyltransferase_Clo1313_1082, GenBank_FolC_bifunctional_protein_Clo1313_0864, GenBank_glutamate__1__semialdehyde__2,1__aminomutase_Clo1313_0113, GenBank_pantoate/beta__alanine_ligase_Clo1313_1317, GenBank_siroheme_synthase_Clo1313_0109, GenBank_putative_transcriptional_acitvator,_Baf_family_Clo1313_0175, GenBank_dihydropteroate_synthase_Clo1313_0168, GenBank_dethiobiotin_synthase_Clo1313_2211, GenBank_uroporphyrin__III_C__methyltransferase_Clo1313_0111, GenBank_8__amino__7__oxononanoate_synthase_Clo1313_2210, GenBank_adenosylmethionine__8__amino__7__oxononanoate_aminotransferase_Clo1313_2207, GenBank_phosphopantothenoylcysteine_decarboxylase/phosphopantothenate/cysteine_ligase_Clo1313_0943, GenBank_nicotinate__nucleotide_pyrophosphorylase_Clo1313_3017, GenBank_Ppx/GppA_phosphatase_Clo1313_0165, GenBank_riboflavin_biosynthesis_protein_RibD_Clo1313_2127, GenBank_dihydroneopterin_aldolase_Clo1313_0169, GenBank_Glutamyl__tRNA_reductase_Clo1313_0108, GenBank_nicotinate__nucleotide/dimethylbenzimidazole_phosphoribosyltransferase_Clo1313_0960, GenBank_quinolinate_synthetase_complex,_A_subunit_Clo1313_3019, GenBank_Phosphoglycerate_mutase_Clo1313_1517, GenBank_Phosphoglycerate_mutase_Clo1313_1271, GenBank_alpha__ribazole_phosphatase_Clo1313_0704, GenBank_Phosphoglycerate_mutase_Clo1313_0080, GenBank_phosphoserine_aminotransferase_Clo1313_1931, GenBank_threonine_synthase_Clo1313_0867, GenBank_Adenosylcobinamide__phosphate_guanylyltransferase_Clo1313_0702, GenBank_cobalamin_5'__phosphate_synthase_Clo1313_0703, GenBank_glutamyl__tRNA_synthetase_Clo1313_1578, GenBank_UbiA_prenyltransferase_Clo1313_0592, GenBank_4__diphosphocytidyl__2C__methyl__D__erythritol_kinase_Clo1313_0034, GenBank_deoxyxylulose__5__phosphate_synthase_Clo1313_1393, GenBank_undecaprenyl_diphosphate_synthase_Clo1313_1214, GenBank_oxygen__independent_coproporphyrinogen_III_oxidase_Clo1313_0930, GenBank_Coproporphyrinogen_dehydrogenase_Clo1313_0912, GenBank_Radical_SAM_domain_protein_Clo1313_0137, GenBank_Radical_SAM_domain_protein_Clo1313_0138, GenBank_Radical_SAM_domain_protein_Clo1313_0139, GenBank_Radical_SAM_domain_protein_Clo1313_0142, GenBank_Radical_SAM_domain_protein_Clo1313_0152, GenBank_Radical_SAM_domain_protein_Clo1313_0626, GenBank_Radical_SAM_domain_protein_Clo1313_0658, GenBank_Radical_SAM_domain_protein_Clo1313_0735, GenBank_Radical_SAM_domain_protein_Clo1313_0948, GenBank_Radical_SAM_domain_protein_Clo1313_1094, GenBank_Radical_SAM_domain_protein_Clo1313_1119, GenBank_Radical_SAM_domain_protein_Clo1313_1287, GenBank_Radical_SAM_domain_protein_Clo1313_1312, GenBank_Radical_SAM_domain_protein_Clo1313_1704, GenBank_radical_SAM_domain__containing_protein_Clo1313_1814, GenBank_Radical_SAM_domain_protein_Clo1313_1997, GenBank_Radical_SAM_domain_protein_Clo1313_2077, GenBank_Radical_SAM_domain_protein_Clo1313_2334, GenBank_Radical_SAM_domain_protein_Clo1313_2531, GenBank_ATP:corrinoid_adenosyltransferase_BtuR/CobO/CobP_Clo1313_1251, GenBank_hydroxymethylbutenyl_pyrophosphate_reductase_Clo1313_1510, GenBank_Polyprenyl_synthetase_Clo1313_1673, GenBank_riboflavin_synthase,_alpha_subunit_Clo1313_2126, GenBank_GTP_cyclohydrolase_I_Clo1313_2876, GenBank_Carboxylesterase_Clo1313_2209, GenBank_polynucleotide_adenylyltransferase/metal_dependent_phosphohydrolase_Clo1313_0859, GenBank_HAD_superfamily_subfamily_IIIA_phosphatase,_TIGR01668_Clo1313_1365, GenBank_CBS_domain_containing_protein_Clo1313_1539

Subsystem: Cofactor and Prosthetic Group Biosynthesis